new_model_v2 (LewisLabUCSD/celegans_reconciliation): N-methyltransferases
Organism: an organism or community that the file does not name
6 reactions and 10 genes.

reaction | equation | compartment | EC | gene rule | PMID
Protein-L-isoaspartate(D-aspartate) O-methyltransferase | S-Adenosyl-L-methionine + [protein]-L-beta-isoaspartate <-> S-Adenosyl-L-homocysteine + protein L-beta-isoaspartate -alpha-methyl ester | mitochondrion | 2.1.1.77 | R119.5 | -
Histone-lysine N-methyltransferase | S-Adenosyl-L-methionine + histone-L-lysine <-> H+ + S-Adenosyl-L-homocysteine + Histone N6-methyl-L-lysine | mitochondrion | 2.1.1.43 | (W06D11.4) or (F54F7.7) or (D1053.2) | -
Protein-L-isoaspartate(D-aspartate) O-methyltransferase | S-Adenosyl-L-methionine + [protein]-L-beta-isoaspartate <-> S-Adenosyl-L-homocysteine + protein L-beta-isoaspartate -alpha-methyl ester | cytosol | 2.1.1.77 | R119.5 | -
Histone-lysine N-methyltransferase | S-Adenosyl-L-methionine + histone-L-lysine <-> H+ + S-Adenosyl-L-homocysteine + Histone N6-methyl-L-lysine | cytosol | 2.1.1.43 | (R05D3.11) or (W06D11.4) or (F55G7.2) or (F54F7.7) or (T26A5.72) or (ZC53.6) or (T26A5.71) | -
Protein-L-isoaspartate(D-aspartate) O-methyltransferase | S-Adenosyl-L-methionine + [protein]-L-beta-isoaspartate <-> S-Adenosyl-L-homocysteine + protein L-beta-isoaspartate -alpha-methyl ester | nucleus | 2.1.1.77 | R119.5 | -
Histone-lysine N-methyltransferase | histone-L-lysine + S-Adenosyl-L-methionine <-> Histone N6-methyl-L-lysine + H+ + S-Adenosyl-L-homocysteine | nucleus | 2.1.1.43 | (F55G7.2) or (F54F7.7) or (D1053.2) or (T26A5.72) or (ZC53.6) or (T12F5.4) | -